2-Oxocarboxylic acid metabolism - Colobus angolensis palliatus (Angola colobus)
KEGG pathway cang01210
Organism: Colobus angolensis palliatus (Angola colobus) (Eukaryotes > Animals > Mammals > Primates)
Derived from the reference map by orthology, which does not show that the pathway is active here.
Class: Pathway map

2-Oxocarboxylic acids, also called 2-oxo acids and alpha-keto acids, are the most elementary set of metabolites that includes pyruvate (2-oxopropanoate), 2-oxobutanoate, oxaloacetate (2-oxosuccinate) and 2-oxoglutarate. This diagram illustrates the architecture of chain extension and modification reaction modules for 2-oxocarboxylic acids. The chain extension module RM001 is a tricarboxylic pathway where acetyl-CoA derived carbon is used to extend the chain length by one. The chain modification modules RM002 (including RM032) and RM033, together with a reductive amination step (RC00006 or RC00036), generate basic and branched-chain amino acids, respectively. The modification module RM030 is used in the biosynthesis of glucosinolates, a class of plant secondary metabolites, for conversion to oxime followed by addition of thio-glucose moiety. Furthermore, the chain extension from 2-oxoadipate to 2-oxosuberate is followed by coenzyme B biosynthesis in methonogenic archaea.

Citrate cycle, first carbon oxidation, oxaloacetate => 2-oxoglutarate (module M00010, complete in this genome):
1) Oxaloacetate + Acetyl-CoA => Citrate. Citrate + CoA <=> Acetyl-CoA + H2O + Oxaloacetate (R00351, EC 2.3.3.1). Catalysed by citrate synthase: 105500546.
2) Citrate => Isocitrate. Citrate <=> cis-Aconitate + H2O (R01325, EC 4.2.1.3). Catalysed by aconitate hydratase: ACO2 (105514002), ACO1 (105516445). Then: Isocitrate <=> cis-Aconitate + H2O (R01900, EC 4.2.1.3). Catalysed by aconitate hydratase: ACO2, ACO1. Alternatively: Citrate <=> Isocitrate (R01324, EC 4.2.1.3). Catalysed by aconitate hydratase: ACO2, ACO1.
3) Isocitrate => 2-Oxoglutarate. Isocitrate + NADP+ <=> Oxalosuccinate + NADPH + H+ (R01899, EC 1.1.1.42). Catalysed by isocitrate dehydrogenase: IDH2 (105516198), IDH1 (105517341), 105526800. Then: Oxalosuccinate <=> 2-Oxoglutarate + CO2 (R00268, EC 1.1.1.42). Catalysed by isocitrate dehydrogenase: IDH2, IDH1, 105526800. Alternatively: Isocitrate + NADP+ <=> 2-Oxoglutarate + CO2 + NADPH + H+ (R00267, EC 1.1.1.42). Catalysed by isocitrate dehydrogenase: IDH2, IDH1, 105526800. Alternatively: Isocitrate + NAD+ <=> 2-Oxoglutarate + CO2 + NADH + H+ (R00709, EC 1.1.1.41). Catalysed by isocitrate dehydrogenase (NAD+): IDH3A (105509251), IDH3B (105512763), IDH3G (105521625).

Further reactions:
- 3-Methyl-2-oxobutanoic acid <=> L-Valine. L-Valine + 2-Oxoglutarate <=> 3-Methyl-2-oxobutanoic acid + L-Glutamate (R01214, EC 2.6.1.42). Catalysed by branched-chain amino acid aminotransferase: BCAT2 (105514794), BCAT1 (105525715).
- (S)-3-Methyl-2-oxopentanoic acid <=> L-Isoleucine. L-Isoleucine + 2-Oxoglutarate <=> (S)-3-Methyl-2-oxopentanoic acid + L-Glutamate (R02199, EC 2.6.1.42). Catalysed by branched-chain amino acid aminotransferase: BCAT2, BCAT1.
- L-Glutamate => N-Acetyl-L-glutamate. Acetyl-CoA + L-Glutamate <=> CoA + N-Acetyl-L-glutamate (R00259, EC 2.3.1.1). Catalysed by N-acetylglutamate synthase: NAGS (105510355).
- N-Acetylornithine => L-Ornithine. N-Acetylornithine + H2O <=> Acetate + L-Ornithine (R00669, EC 3.5.1.14). Catalysed by aminoacylase: ACY1 (105523844).
- 2-Oxoglutarate <=> L-Glutamate. L-Alanine + 2-Oxoglutarate <=> Pyruvate + L-Glutamate (R00258, EC 2.6.1.2). Catalysed by alanine transaminase: GPT (105508965), GPT2 (105525878).
- Links 2-Oxoglutarate + L-Phenylalanine and L-Glutamate + Phenylpyruvate. L-Phenylalanine + 2-Oxoglutarate <=> Phenylpyruvate + L-Glutamate (R00694, EC 2.6.1.1). Catalysed by aspartate aminotransferase, cytoplasmic: GOT1 (105507162), GOT1L1 (105525169); aspartate aminotransferase, mitochondrial: GOT2 (105509584), 105519891.
- Links 2-Oxoglutarate + L-Tyrosine and L-Glutamate + 3-(4-Hydroxyphenyl)pyruvate. L-Tyrosine + 2-Oxoglutarate <=> 3-(4-Hydroxyphenyl)pyruvate + L-Glutamate (R00734, EC 2.6.1.1). Catalysed by aspartate aminotransferase, cytoplasmic: GOT1, GOT1L1; aspartate aminotransferase, mitochondrial: GOT2, 105519891.
- 2-Oxoglutarate => Succinyl-CoA. 2-Oxoglutarate + CoA + NAD+ <=> Succinyl-CoA + CO2 + NADH + H+ (R08549, EC 1.2.1.105). Catalysed by 2-oxoglutarate dehydrogenase E1 component: OGDH (105515064), OGDHL (105517736); dihydrolipoyl dehydrogenase: DLD (105516116); 2-oxoglutarate dehydrogenase E2 component (dihydrolipoamide succinyltransferase): DLST (105517150).
- 2-Oxoadipate => Glutaryl-CoA. 2-Oxoadipate + CoA + NAD+ <=> Glutaryl-CoA + CO2 + NADH + H+ (R01933, EC 1.2.1.-). Catalysed by dihydrolipoyl dehydrogenase: DLD; 2-oxoglutarate dehydrogenase E2 component (dihydrolipoamide succinyltransferase): DLST; 2-oxoadipate dehydrogenase E1 component: DHTKD1 (105506180).
- 2-Oxoadipate <=> L-2-Aminoadipate. L-2-Aminoadipate + 2-Oxoglutarate <=> 2-Oxoadipate + L-Glutamate (R01939, EC 2.6.1.39). Catalysed by kynurenine/2-aminoadipate aminotransferase: AADAT (105524390).
- Pyruvate => Acetyl-CoA. Pyruvate + CoA + NAD+ <=> Acetyl-CoA + CO2 + NADH + H+ (R00209, EC 1.2.1.104). Catalysed by pyruvate dehydrogenase E1 component subunit alpha: 105500603, PDHA2 (105505171), PDHA1 (105510426); pyruvate dehydrogenase E1 component subunit beta: PDHB (105515408); dihydrolipoyl dehydrogenase: DLD; pyruvate dehydrogenase E2 component (dihydrolipoyllysine-residue acetyltransferase): DLAT (105501196), 105519040.
- 3-Methyl-2-oxobutanoic acid => 2-Methylpropanoyl-CoA. 3-Methyl-2-oxobutanoic acid + CoA + NAD+ <=> 2-Methylpropanoyl-CoA + CO2 + NADH + H+ (R01210, EC 1.2.1.25). Catalysed by 2-oxoisovalerate dehydrogenase E1 component subunit alpha: BCKDHA (105507832); 2-oxoisovalerate dehydrogenase E1 component subunit beta: BCKDHB (105517660); dihydrolipoyl dehydrogenase: DLD; 2-oxoisovalerate dehydrogenase E2 component (dihydrolipoyl transacylase): DBT (105506893).
- 2-Oxobutanoate <=> (S)-2-Aminobutanoate. (S)-2-Aminobutanoate + 2-Oxoglutarate <=> 2-Oxobutanoate + L-Glutamate (R10991, EC 2.6.1.42). Catalysed by branched-chain amino acid aminotransferase: BCAT2, BCAT1.
- 2-Oxobutanoate <=> (S)-2-Aminobutanoate. L-Alanine + 2-Oxobutanoate <=> Pyruvate + (S)-2-Aminobutanoate (R10992, EC 2.6.1.44). Catalysed by alanine-glyoxylate transaminase / (R)-3-amino-2-methylpropionate-pyruvate transaminase: AGXT2 (105513478).
- (S)-3-Methyl-2-oxopentanoic acid => (S)-2-Methylbutanoyl-CoA. (S)-3-Methyl-2-oxopentanoic acid + CoA + NAD+ <=> (S)-2-Methylbutanoyl-CoA + CO2 + NADH + H+ (R03171, EC 1.2.1.25). Catalysed by 2-oxoisovalerate dehydrogenase E1 component subunit alpha: BCKDHA; 2-oxoisovalerate dehydrogenase E1 component subunit beta: BCKDHB; dihydrolipoyl dehydrogenase: DLD; 2-oxoisovalerate dehydrogenase E2 component (dihydrolipoyl transacylase): DBT.
- Oxaloacetate <=> L-Aspartate. L-Aspartate + 2-Oxoglutarate <=> Oxaloacetate + L-Glutamate (R00355, EC 2.6.1.1). Catalysed by aspartate aminotransferase, cytoplasmic: GOT1, GOT1L1; aspartate aminotransferase, mitochondrial: GOT2, 105519891.
- 4-Methyl-2-oxopentanoate <=> L-Leucine. L-Leucine + 2-Oxoglutarate <=> 4-Methyl-2-oxopentanoate + L-Glutamate (R01090, EC 2.6.1.42). Catalysed by branched-chain amino acid aminotransferase: BCAT2, BCAT1.
- 4-Methyl-2-oxopentanoate => 3-Methylbutanoyl-CoA. 4-Methyl-2-oxopentanoate + CoA + NAD+ <=> 3-Methylbutanoyl-CoA + CO2 + NADH + H+ (R01651, EC 1.2.1.25). Catalysed by 2-oxoisovalerate dehydrogenase E1 component subunit alpha: BCKDHA; 2-oxoisovalerate dehydrogenase E1 component subunit beta: BCKDHB; dihydrolipoyl dehydrogenase: DLD; 2-oxoisovalerate dehydrogenase E2 component (dihydrolipoyl transacylase): DBT.
- L-Alanine <=> Pyruvate. L-Alanine + Glyoxylate <=> Pyruvate + Glycine (R00369, EC 2.6.1.44). Catalysed by alanine-glyoxylate transaminase / (R)-3-amino-2-methylpropionate-pyruvate transaminase: AGXT2; alanine-glyoxylate transaminase / serine-glyoxylate transaminase / serine-pyruvate transaminase: AGXT (105502886).
- Links 2-Oxo-5-methylthiopentanoic acid and Homomethionine. 2-Oxo-5-methylthiopentanoic acid + L-Amino acid <=> Homomethionine + 2-Oxo acid (R08622, EC 2.6.1.-). Catalysed by branched-chain amino acid aminotransferase: BCAT2, BCAT1.
- Links 2-Oxo-6-methylthiohexanoic acid and Dihomomethionine. 2-Oxo-6-methylthiohexanoic acid + L-Amino acid <=> Dihomomethionine + 2-Oxo acid (R08626, EC 2.6.1.-). Catalysed by branched-chain amino acid aminotransferase: BCAT2, BCAT1.

Modules complete in this genome:
- Lysine degradation, lysine => saccharopine => acetoacetyl-CoA (M00032)
- Citrate cycle, first carbon oxidation, oxaloacetate => 2-oxoglutarate (M00010)
- Citrate cycle, second carbon oxidation, 2-oxoglutarate => oxaloacetate (M00011)
- Pyruvate oxidation, pyruvate => acetyl-CoA (M00307)
